Toluene degradation - Escherichia coli LY180
KEGG pathway ecol00623
Organism: Escherichia coli LY180 (Prokaryotes > Bacteria > Enterobacteria > Escherichia)
Derived from the reference map by orthology, which does not show that the pathway is active here.
Class: Metabolism > Xenobiotics biodegradation and metabolism

## Reactions
3-Chloro-2-methyldienelactone => 3-Chloro-2-methylmaleylacetate. 3-Chloro-2-methyldienelactone + H2O <=> 3-Chloro-2-methylmaleylacetate (R09220, EC 3.1.1.45). Catalysed by carboxymethylenebutenolidase: LY180_15525, LY180_19850.
2-Chloro-5-methyl-cis-dienelactone => 2-Chloro-5-methylmaleylacetate. 2-Chloro-5-methyl-cis-dienelactone + H2O <=> 2-Chloro-5-methylmaleylacetate (R09222, EC 3.1.1.45). Catalysed by carboxymethylenebutenolidase: LY180_15525, LY180_19850.
